# Biosynthesis of secondary metabolites - Actinokineospora sp. UTMC 2448 (part 2 of 3)
KEGG pathway actu01110
Organism: Actinokineospora sp. UTMC 2448 (Prokaryotes > Bacteria > Actinomycetota > Actinokineospora)
Derived from the reference map by orthology, which does not show that the pathway is active here.

## Shikimate pathway, phosphoenolpyruvate + erythrose-4P => chorismate (module M00022, partly present)
(4) 3-Dehydroshikimate <=> Shikimate. Reaction R02413. No gene is listed for this step.
(5) Shikimate <=> Shikimate 3-phosphate. ATP + Shikimate <=> ADP + Shikimate 3-phosphate (R02412, EC 2.7.1.71). Catalysed by shikimate kinase: aroK (Actkin_02012).
(6) Shikimate 3-phosphate <=> 5-O-(1-Carboxyvinyl)-3-phosphoshikimate. Phosphoenolpyruvate + Shikimate 3-phosphate <=> Orthophosphate + 5-O-(1-Carboxyvinyl)-3-phosphoshikimate (R03460, EC 2.5.1.19). Catalysed by 3-phosphoshikimate 1-carboxyvinyltransferase: aroA (Actkin_05487).
(7) 5-O-(1-Carboxyvinyl)-3-phosphoshikimate <=> Chorismate. 5-O-(1-Carboxyvinyl)-3-phosphoshikimate <=> Chorismate + Orthophosphate (R01714, EC 4.2.3.5). Catalysed by chorismate synthase: aroC (Actkin_02011).

## Tryptophan biosynthesis, chorismate => tryptophan (module M00023, partly present)
(1) Chorismate <=> Anthranilate. Chorismate + Ammonia <=> Anthranilate + Pyruvate + H2O (R00985, EC 4.1.3.27). Catalysed by anthranilate synthase component I: trpE (Actkin_04626). Alternatively: Chorismate + L-Glutamine <=> Anthranilate + Pyruvate + L-Glutamate (R00986, EC 4.1.3.27). Catalysed by anthranilate synthase component I: trpE.
(2) Anthranilate <=> N-(5-Phospho-D-ribosyl)anthranilate. N-(5-Phospho-D-ribosyl)anthranilate + Diphosphate <=> Anthranilate + 5-Phospho-alpha-D-ribose 1-diphosphate (R01073, EC 2.4.2.18). Catalysed by anthranilate phosphoribosyltransferase: trpD (Actkin_01568).
(3) N-(5-Phospho-D-ribosyl)anthranilate <=> 1-(2-Carboxyphenylamino)-1-deoxy-D-ribulose 5-phosphate (R03509, EC 5.3.1.24). Catalysed by phosphoribosylanthranilate isomerase: trpF (Actkin_05057); phosphoribosyl isomerase A: priA_2.
(4) 1-(2-Carboxyphenylamino)-1-deoxy-D-ribulose 5-phosphate <=> Indoleglycerol phosphate. 1-(2-Carboxyphenylamino)-1-deoxy-D-ribulose 5-phosphate <=> Indoleglycerol phosphate + CO2 + H2O (R03508, EC 4.1.1.48). Catalysed by indole-3-glycerol phosphate synthase: trpC_1 (Actkin_04624).
(5) Indoleglycerol phosphate <=> L-Tryptophan. L-Serine + Indoleglycerol phosphate <=> L-Tryptophan + D-Glyceraldehyde 3-phosphate + H2O (R02722, EC 4.2.1.20). Catalysed by tryptophan synthase alpha chain: trpA_1 (Actkin_04622); tryptophan synthase beta chain: trpB (Actkin_04623).

## Glyoxylate cycle (module M00012, partly present)
(1) Acetyl-CoA + Oxaloacetate <=> Citrate. Citrate + CoA <=> Acetyl-CoA + H2O + Oxaloacetate (R00351, EC 2.3.3.1). Catalysed by citrate synthase: citA (Actkin_00518), gltA2 (Actkin_00528).
(2) Citrate <=> cis-Aconitate. Citrate <=> cis-Aconitate + H2O (R01325, EC 4.2.1.3). Catalysed by aconitate hydratase A / 2-methylisocitrate dehydratase: acnA (Actkin_04009).
(3) cis-Aconitate <=> Isocitrate. Isocitrate <=> cis-Aconitate + H2O (R01900, EC 4.2.1.3). Catalysed by aconitate hydratase A / 2-methylisocitrate dehydratase: acnA.
(4) Isocitrate <=> Glyoxylate. Reaction R00479. No gene is listed for this step.
(5) Acetyl-CoA + Glyoxylate <=> (S)-Malate. (S)-Malate + CoA <=> Acetyl-CoA + H2O + Glyoxylate (R00472, EC 2.3.3.9). Catalysed by malate synthase: aceB (Actkin_04902).
(6) (S)-Malate <=> Oxaloacetate. (S)-Malate + NAD+ <=> Oxaloacetate + NADH + H+ (R00342, EC 1.1.1.37). Catalysed by malate dehydrogenase: mdh (Actkin_05805).

## Trehalose biosynthesis, D-glucose-1P => trehalose (module M00565, partly present)
(1) D-Glucose 1-phosphate <=> ADP-glucose. ATP + D-Glucose 1-phosphate <=> Diphosphate + ADP-glucose (R00948, EC 2.7.7.27). Catalysed by glucose-1-phosphate adenylyltransferase: glgC (Actkin_00821).
(2) ADP-glucose <=> Amylose. Reaction R02421. No gene is listed for this step.
(3) Amylose <=> Starch (R02110, EC 2.4.1.18). Catalysed by 1,4-alpha-glucan branching enzyme: glgB (Actkin_05060); 1,4-alpha-glucan branching enzyme: Actkin_05042.
(4) Starch <=> Maltodextrin. Starch + n H2O <=> (n+1) Maltodextrin (R11261, EC 3.2.1.68). Catalysed by isoamylase: glgX_1 (Actkin_05055), glgX_2 (Actkin_05375).
(5) Maltodextrin <=> 1-alpha-D-[(1->4)-alpha-D-Glucosyl](n-1)-alpha-D-glucopyranoside (R01824, EC 5.4.99.15). Catalysed by (1->4)-alpha-D-glucan 1-alpha-D-glucosylmutase: treY (Actkin_05376).
(6) 1-alpha-D-[(1->4)-alpha-D-Glucosyl](n-1)-alpha-D-glucopyranoside <=> alpha,alpha-Trehalose. 1-alpha-D-[(1->4)-alpha-D-Glucosyl](n-1)-alpha-D-glucopyranoside + H2O <=> alpha,alpha-Trehalose + Maltodextrin (R11256, EC 3.2.1.141). Catalysed by maltooligosyltrehalose trehalohydrolase: treZ (Actkin_05377).

## Pantothenate biosynthesis, valine/L-aspartate => pantothenate (module M00119, partly present)
(1) L-Valine <=> 3-Methyl-2-oxobutanoic acid. Reaction R01214 (ilvE), as in step 5 of module M00019.
(2) 3-Methyl-2-oxobutanoic acid <=> 2-Dehydropantoate. 5,10-Methylenetetrahydrofolate + 3-Methyl-2-oxobutanoic acid + H2O <=> Tetrahydrofolate + 2-Dehydropantoate (R01226, EC 2.1.2.11). Catalysed by 3-methyl-2-oxobutanoate hydroxymethyltransferase: panB (Actkin_00950).
(3) 2-Dehydropantoate <=> (R)-Pantoate. Reaction R02472. No gene is listed for this step.
(4) New starting compound: L-Aspartate <=> beta-Alanine. L-Aspartate <=> beta-Alanine + CO2 (R00489, EC 4.1.1.11, 4.1.1.15). Catalysed by aspartate 1-decarboxylase: panD (Actkin_00345); glutamate decarboxylase: gadB (Actkin_03569).
(5) (R)-Pantoate + beta-Alanine <=> Pantothenate. ATP + (R)-Pantoate + beta-Alanine <=> AMP + Diphosphate + Pantothenate (R02473, EC 6.3.2.1). Catalysed by pantoate--beta-alanine ligase: panC (Actkin_00344).

## C-1027 beta-amino acid moiety biosynthesis, tyrosine => 3-chloro-4,5-dihydroxy-beta-phenylalanyl-PCP (module M00827, partly present)
(1) L-Tyrosine <=> (S)-beta-Tyrosine (R11366, EC 5.4.3.6). Catalysed by MIO-dependent L-tyrosine 2,3-aminomutase: Actkin_05237.
(2) (S)-beta-Tyrosine <=> (S)-beta-Tyrosyl-[pcp]. ATP + (S)-beta-Tyrosine + Peptidyl-carrier protein <=> AMP + Diphosphate + (S)-beta-Tyrosyl-[pcp] (R11367, EC 6.2.1.-). Catalysed by (S)-beta-tyrosine adenylation enzyme: tycC_2 (Actkin_05226).
(3) (S)-beta-Tyrosyl-[pcp] <=> (S)-3-Chloro-beta-tyrosyl-[pcp]. (S)-beta-Tyrosyl-[pcp] + FADH2 + Cl- + Oxygen + H+ <=> (S)-3-Chloro-beta-tyrosyl-[pcp] + FAD + 2 H2O (R11368, EC 1.14.19.-). Catalysed by flavin reductase: ntaB (Actkin_05218).
(4) (S)-3-Chloro-beta-tyrosyl-[pcp] <=> (S)-3-Chloro-4,5-dihydroxy-beta-phenylalanyl-[pcp]. (S)-3-Chloro-beta-tyrosyl-[pcp] + FADH2 + Oxygen <=> (S)-3-Chloro-4,5-dihydroxy-beta-phenylalanyl-[pcp] + FAD + H2O (R10731, EC 1.14.14.15). Catalysed by two-component FAD-dependent monooxygenase: nphA1 (Actkin_05231).

## Phenylalanine biosynthesis, chorismate => phenylpyruvate => phenylalanine (module M00024, partly present)
(1) Chorismate <=> Prephenate (R01715, EC 5.4.99.5). Catalysed by chorismate mutase: Actkin_05831; chorismate mutase: aroH (Actkin_05225).
(2) Prephenate <=> Phenylpyruvate. Prephenate <=> Phenylpyruvate + H2O + CO2 (R01373, EC 4.2.1.51). Catalysed by prephenate dehydratase: pheA (Actkin_00125).
(3) Phenylpyruvate <=> L-Phenylalanine. L-Phenylalanine + 2-Oxoglutarate <=> Phenylpyruvate + L-Glutamate (R00694, EC 2.6.1.9). Catalysed by histidinol-phosphate aminotransferase: pat, cobD, hisC.

## dTDP-D-forosamine biosynthesis (module M00802, partly present)
(1) dTDP-4-oxo-6-deoxy-D-glucose <=> dTDP-3,4-dioxo-2,6-dideoxy-D-glucose. dTDP-4-oxo-6-deoxy-D-glucose <=> dTDP-3,4-dioxo-2,6-dideoxy-D-glucose + H2O (R05518, EC 4.2.1.159). Catalysed by dTDP-4-dehydro-6-deoxy-alpha-D-glucopyranose 2,3-dehydratase: Actkin_00393, perS10 (Actkin_02428).
(2) dTDP-3,4-dioxo-2,6-dideoxy-D-glucose <=> dTDP-4-oxo-2,6-dideoxy-D-glucose. dTDP-3,4-dioxo-2,6-dideoxy-D-glucose + NADPH + H+ <=> dTDP-4-oxo-2,6-dideoxy-D-glucose + NADP+ (R05526, EC 1.1.1.384). Catalysed by dTDP-3,4-didehydro-2,6-dideoxy-alpha-D-glucose 3-reductase: perS1 (Actkin_02416).
(3) dTDP-4-oxo-2,6-dideoxy-D-glucose <=> dTDP-4-oxo-2,3,6-trideoxy-D-glucose. dTDP-4-oxo-2,6-dideoxy-D-glucose + Reduced ferredoxin + H+ <=> dTDP-4-oxo-2,3,6-trideoxy-D-glucose + H2O + Oxidized ferredoxin (R08930, EC 4.2.1.164). Catalysed by dTDP-4-dehydro-2,6-dideoxy-D-glucose 3-dehydratase: perS12 (Actkin_02430).
(4) dTDP-4-oxo-2,3,6-trideoxy-D-glucose <=> dTDP-4-amino-2,3,4,6-tetradeoxy-D-glucose. Reaction R08931. No gene is listed for this step.
(5) dTDP-4-amino-2,3,4,6-tetradeoxy-D-glucose <=> dTDP-D-forosamine. Reaction R08932. No gene is listed for this step.

## dTDP-L-Rha biosynthesis, Glc-1P => dTDP-L-Rha (module M00793, partly present)
(1) D-Glucose 1-phosphate <=> dTDP-glucose. dTTP + D-Glucose 1-phosphate <=> Diphosphate + dTDP-glucose (R02328, EC 2.7.7.24). Catalysed by glucose-1-phosphate thymidylyltransferase: rmlA (Actkin_05993).
(2) dTDP-glucose <=> dTDP-4-oxo-6-deoxy-D-glucose. dTDP-glucose <=> dTDP-4-oxo-6-deoxy-D-glucose + H2O (R06513, EC 4.2.1.46). Catalysed by dTDP-glucose 4,6-dehydratase: strE (Actkin_05538).
(3) dTDP-4-oxo-6-deoxy-D-glucose <=> dTDP-4-dehydro-beta-L-rhamnose. Reaction R06514. No gene is listed for this step.
(4) dTDP-4-dehydro-beta-L-rhamnose <=> dTDP-L-rhamnose. dTDP-L-rhamnose + NADP+ <=> dTDP-4-dehydro-beta-L-rhamnose + NADPH + H+ (R02777, EC 1.1.1.133). Catalysed by dTDP-4-dehydrorhamnose reductase: rmlD (Actkin_05537).

## dTDP-L-megosamine biosynthesis (module M00800, partly present)
(1) dTDP-4-oxo-6-deoxy-D-glucose <=> dTDP-3,4-dioxo-2,6-dideoxy-D-glucose. Reaction R05518 (Actkin_00393, perS10), as in step 1 of module M00802.
(2) dTDP-3,4-dioxo-2,6-dideoxy-D-glucose <=> dTDP-3-amino-2,3,6-trideoxy-4-keto-D-glucose. dTDP-3,4-dioxo-2,6-dideoxy-D-glucose + L-Glutamate <=> dTDP-3-amino-2,3,6-trideoxy-4-keto-D-glucose + 2-Oxoglutarate (R06631, EC 2.6.1.-). Catalysed by dTDP-3-amino-2,3,6-trideoxy-4-keto-D-glucose/dTDP-3-amino-3,4,6-trideoxy-alpha-D-glucose/dTDP-2,6-dideoxy-D-kanosamine transaminase: fdtB_1 (Actkin_00392).
(3) dTDP-3-amino-2,3,6-trideoxy-4-keto-D-glucose <=> dTDP-3-N,N-dimethylamino-2,3,6-trideoxy-4-keto-D-glucose. Reaction R11045. No gene is listed for this step.
(4) dTDP-3-N,N-dimethylamino-2,3,6-trideoxy-4-keto-D-glucose <=> dTDP-3-N,N-dimethylamino-4-oxo-2,3,6-trideoxy-L-allose (R11046, EC 5.1.3.-). Catalysed by 5-epimerase: rmlC_1 (Actkin_00394), rmlC_2 (Actkin_05461).
(5) dTDP-3-N,N-dimethylamino-4-oxo-2,3,6-trideoxy-L-allose <=> dTDP-L-megosamine. Reaction R11047. No gene is listed for this step.

## Ergothioneine biosynthesis, bacteria, histidine => ergothioneine (module M01062, partly present)
(1) L-Glutamate + L-Cysteine => gamma-L-Glutamyl-L-cysteine. ATP + L-Glutamate + L-Cysteine <=> ADP + Orthophosphate + gamma-L-Glutamyl-L-cysteine (R00894, EC 6.3.2.2). Catalysed by glutamate---cysteine ligase: gshA (Actkin_04016).
(2) New starting compound: L-Histidine => Hercynine. L-Histidine + 3 S-Adenosyl-L-methionine + H+ <=> Hercynine + 3 S-Adenosyl-L-homocysteine (R01169, EC 2.1.1.44). Catalysed by L-histidine Nalpha-methyltransferase: egtD (Actkin_04014).
(3) gamma-L-Glutamyl-L-cysteine + Hercynine => gamma-L-Glutamyl-S-(hercyn-2-yl)-L-cysteine S-oxide. Hercynine + gamma-L-Glutamyl-L-cysteine + Oxygen <=> gamma-L-Glutamyl-S-(hercyn-2-yl)-L-cysteine S-oxide + H2O (R11013, EC 1.14.99.50). Catalysed by gamma-glutamyl hercynylcysteine S-oxide synthase: egtB (Actkin_04015).
(4) gamma-L-Glutamyl-S-(hercyn-2-yl)-L-cysteine S-oxide => S-(Hercyn-2-yl)-L-cysteine S-oxide. Reaction R11021. No gene is listed for this step.
(5) S-(Hercyn-2-yl)-L-cysteine S-oxide => Ergothioneine. Reaction R11023. No gene is listed for this step.

## Grixazone biosynthesis, aspartate 4-semialdehyde => grixazone B (module M00905, partly present)
(1) L-Aspartate 4-semialdehyde => 2-Amino-4,5-dihydroxy-6-oxo-7-(phosphooxy)heptanoate. 2-Amino-4,5-dihydroxy-6-oxo-7-(phosphooxy)heptanoate <=> Glycerone phosphate + L-Aspartate 4-semialdehyde (R10673, EC 4.1.2.56). Catalysed by 2-amino-4,5-dihydroxy-6-oxo-7-(phosphooxy)heptanoate synthase: griI (Actkin_05213).
(2) 2-Amino-4,5-dihydroxy-6-oxo-7-(phosphooxy)heptanoate <=> 3-Amino-4-hydroxybenzoate. 2-Amino-4,5-dihydroxy-6-oxo-7-(phosphooxy)heptanoate <=> 3-Amino-4-hydroxybenzoate + Orthophosphate + 2 H2O (R10469, EC 4.1.99.20). Catalysed by 3-amino-4-hydroxybenzoic acid synthase: griH (Actkin_05212).
(3) 3-Amino-4-hydroxybenzoate <=> Grixazone B. Reaction R10720. No gene is listed for this step.

## Further reactions
  OPC8-CoA <=> trans-2-Enoyl-OPC8-CoA. OPC8-CoA + FAD <=> trans-2-Enoyl-OPC8-CoA + FADH2 (R07888, EC 1.3.3.6). Catalysed by acyl-CoA oxidase: mmgC_8 (Actkin_04713).
  3-Oxo-OPC8-CoA <=> OPC6-CoA. OPC6-CoA + Acetyl-CoA <=> CoA + 3-Oxo-OPC8-CoA (R07891, EC 2.3.1.16). Catalysed by acetyl-CoA acyltransferase: fadA_3 (Actkin_02351), paaJ (Actkin_01717).
  OPC6-CoA <=> trans-2-Enoyl-OPC6-CoA. OPC6-CoA + FAD <=> trans-2-Enoyl-OPC6-CoA + FADH2 (R07892, EC 1.3.3.6). Catalysed by acyl-CoA oxidase: mmgC_8.
  3-Oxo-OPC6-CoA <=> OPC4-CoA. OPC4-CoA + Acetyl-CoA <=> CoA + 3-Oxo-OPC6-CoA (R07895, EC 2.3.1.16). Catalysed by acetyl-CoA acyltransferase: fadA_3, paaJ.
  OPC4-CoA <=> trans-2-Enoyl-OPC4-CoA. OPC4-CoA + FAD <=> trans-2-Enoyl-OPC4-CoA + FADH2 (R07896, EC 1.3.3.6). Catalysed by acyl-CoA oxidase: mmgC_8.
  3-Oxo-OPC4-CoA <=> (+)-7-Isojasmonic acid CoA. (+)-7-Isojasmonic acid CoA + Acetyl-CoA <=> CoA + 3-Oxo-OPC4-CoA (R07899, EC 2.3.1.16). Catalysed by acetyl-CoA acyltransferase: fadA_3, paaJ.
  Acetyl-CoA <=> Acetoacetyl-CoA. 2 Acetyl-CoA <=> CoA + Acetoacetyl-CoA (R00238, EC 2.3.1.16, 2.3.1.9). Catalysed by acetyl-CoA C-acetyltransferase: fadA_1 (Actkin_00704), fadA_2 (Actkin_01812), fadA_3, bktB (Actkin_04739), Actkin_05080, fadI (Actkin_06399); acetyl-CoA acyltransferase: fadA_3, paaJ.
  2-Methoxy-6-all-trans-polyprenyl-1,4-benzoquinol <=> 5-Methoxy-2-methyl-3-(all-trans-polyprenyl)benzene-1,4-diol. S-Adenosyl-L-methionine + 2-Methoxy-6-all-trans-polyprenyl-1,4-benzoquinol <=> S-Adenosyl-L-homocysteine + 5-Methoxy-2-methyl-3-(all-trans-polyprenyl)benzene-1,4-diol (R09737, EC 2.1.1.201). Catalysed by demethylmenaquinone methyltransferase / 2-methoxy-6-polyprenyl-1,4-benzoquinol methylase: ubiE_4.
  4-Hydroxy-6-methylpretetramide <=> 4-Keto-anhydrotetracycline. 4-Hydroxy-6-methylpretetramide + NADPH + Oxygen + H+ <=> 4-Keto-anhydrotetracycline + NADP+ + H2O (R05462, EC 1.14.13.233). Catalysed by 6-methylpretetramide 4-monooxygenase / 4-hydroxy-6-methylpretetramide 12a-monooxygenase: pcpB_1 (Actkin_02482).
  4-Keto-anhydrotetracycline <=> 4-Amino-anhydrotetracycline (R09197). Catalysed by aminotransferase: dapL (Actkin_02498).
  4-Amino-anhydrotetracycline <=> Anhydrotetracycline. 4-Amino-anhydrotetracycline + 2 S-Adenosyl-L-methionine <=> Anhydrotetracycline + 2 S-Adenosyl-L-homocysteine (R09191, EC 2.1.1.335). Catalysed by 4-amino-anhydrotetracycline N4-methyltransferase: crtF (Actkin_02490).
  D-Fructose 6-phosphate <=> D-Mannose 6-phosphate. D-Mannose 6-phosphate <=> D-Fructose 6-phosphate (R00772, EC 5.3.1.8). Catalysed by mannose-6-phosphate isomerase: manA_2 (Actkin_05510).
  D-Mannose 6-phosphate <=> D-Mannose 1-phosphate (R01818, EC 5.4.2.8). Catalysed by phosphomannomutase: algC (Actkin_05513), Actkin_05663.
  D-Mannose 1-phosphate <=> GDP-mannose. GTP + D-Mannose 1-phosphate <=> Diphosphate + GDP-mannose (R00885, EC 2.7.7.13). Catalysed by mannose-1-phosphate guanylyltransferase: manC1 (Actkin_05525).
  Anthraniloyl-CoA <=> 2-Methylquinolin-4-ol. Anthraniloyl-CoA + 2 Malonyl-CoA <=> 2-Methylquinolin-4-ol + 3 CO2 + 3 CoA (R12049, EC 2.3.1.-). Catalysed by acyl carrier protein: Actkin_00387, acpM (Actkin_01521), acpP_1 (Actkin_01837), Actkin_02642, acpP_2 (Actkin_04384), acpP_3 (Actkin_04391), acpP_5 (Actkin_05771).
  Indoleglycerol phosphate <=> Indole. Indoleglycerol phosphate <=> Indole + D-Glyceraldehyde 3-phosphate (R02340, EC 4.2.1.20). Catalysed by tryptophan synthase alpha chain: trpA_1; tryptophan synthase beta chain: trpB.
  L-Methionine <=> S-Adenosyl-L-methionine. Orthophosphate + Diphosphate + S-Adenosyl-L-methionine <=> ATP + L-Methionine + H2O (R00177, EC 2.5.1.6). Catalysed by S-adenosylmethionine synthetase: metK_1 (Actkin_02032), metK_2 (Actkin_05204).
  L-4-Hydroxyphenylglycine + L-Arginine + L-Serine <=> Nocardicin G. 5 ATP + 3 L-4-Hydroxyphenylglycine + L-Arginine + L-Serine + H2O <=> 5 AMP + 5 Diphosphate + Nocardicin G + L-4-Hydroxyphenylglycyl-L-arginine (R10880). Catalysed by MbtH protein: Actkin_00841, Actkin_01888, Actkin_02941, Actkin_04385.
  3,4-Dihydro-2-methylene-3-oxo-2H-1,4-benzoxazine-5-carboxylate <=> 3,4-Dihydro-7-hydroxy-2-methylene-3-oxo-2H-1,4-benzoxazine-5-carboxylate (R11363, EC 1.14.-.-). Catalysed by cytochrome P450 hydroxylase: eryF_2 (Actkin_05244).
  3,4-Dihydro-7-hydroxy-2-methylene-3-oxo-2H-1,4-benzoxazine-5-carboxylate <=> 3,4-Dihydro-7-methoxy-2-methylene-3-oxo-2H-1,4-benzoxazine-5-carboxylic acid (R11364, EC 2.1.1.-). Catalysed by O-methyltransferase: dnrK (Actkin_05245).
  (S)-Hemiketal <=> (S)-DNPA. (S)-Hemiketal <=> (S)-DNPA + H2O (R09308, EC 4.2.1.-). Catalysed by dehydratase: Actkin_01423.
  dTDP-3-methyl-4-oxo-2,6-dideoxy-D-glucose <=> dTDP-3-methyl-4-oxo-2,6-dideoxy-L-allose (R08934, EC 5.1.3.-). Catalysed by 5-epimerase: rmlC_1, rmlC_2.
  dTDP-4-oxo-2,6-dideoxy-D-allose <=> dTDP-4-oxo-2,6-dideoxy-L-mannose (R06433, EC 5.1.3.-). Catalysed by 5-epimerase: rmlC_1, rmlC_2.
  2-Hydroxy-5-methyl-1-naphthoate <=> 2,7-Dihydroxy-5-methyl-1-naphthoate. 2-Hydroxy-5-methyl-1-naphthoate + 2 Reduced ferredoxin + 2 H+ + Oxygen <=> 2,7-Dihydroxy-5-methyl-1-naphthoate + 2 Oxidized ferredoxin + H2O (R10796, EC 1.14.15.31). Catalysed by 2-hydroxy-5-methyl-1-naphthoate 7-hydroxylase: Actkin_05259.
  3-Hydroxy-6,7,8-trimethoxy-2-naphthoate <=> 3-Hydroxy-7,8-dimethoxy-6-isopropoxy-2-naphthoate (R11389). Catalysed by radical SAM C-methyltransferase: Actkin_02497, Actkin_02988, Actkin_04175.
  dTDP-3-oxo-4,6-dideoxy-D-glucose <=> dTDP-3-amino-3,4,6-trideoxy-D-glucose. dTDP-3-oxo-4,6-dideoxy-D-glucose + L-Glutamate <=> dTDP-3-amino-3,4,6-trideoxy-D-glucose + 2-Oxoglutarate (R06426, EC 2.6.1.106). Catalysed by dTDP-3-amino-2,3,6-trideoxy-4-keto-D-glucose/dTDP-3-amino-3,4,6-trideoxy-alpha-D-glucose/dTDP-2,6-dideoxy-D-kanosamine transaminase: fdtB_1.
  dTDP-3-oxo-2,6-dideoxy-D-glucose <=> dTDP-2,6-dideoxy-D-kanosamine (R08928). Catalysed by dTDP-3-amino-2,3,6-trideoxy-4-keto-D-glucose/dTDP-3-amino-3,4,6-trideoxy-alpha-D-glucose/dTDP-2,6-dideoxy-D-kanosamine transaminase: fdtB_1.
  (R)-2-Aza-beta-tyrosyl-[pcp] <=> (R)-2-Aza-3-chloro-beta-tyrosyl-[pcp]. (R)-2-Aza-beta-tyrosyl-[pcp] + FADH2 + Cl- + Oxygen + H+ <=> (R)-2-Aza-3-chloro-beta-tyrosyl-[pcp] + FAD + 2 H2O (R11393, EC 1.14.19.-). Catalysed by flavin reductase: ntaB.
  Fe-coproporphyrin III <=> Heme. Fe-coproporphyrin III + 2 Hydrogen peroxide <=> Heme + 2 CO2 + 4 H2O (R11522, EC 1.3.98.5). Catalysed by hydrogen peroxide-dependent heme synthase: Actkin_01730.
  L-Arogenate <=> L-Phenylalanine. L-Arogenate <=> L-Phenylalanine + H2O + CO2 (R00691, EC 4.2.1.51). Catalysed by prephenate dehydratase: pheA.
  O-Acetyl-L-serine + Hydrogen sulfide <=> L-Cysteine. O-Acetyl-L-serine + Hydrogen sulfide <=> L-Cysteine + Acetate (R00897, EC 2.5.1.47). Catalysed by cysteine synthase: sbnA_2 (Actkin_06051).
  Cadaverine => N-Hydroxycadaverine. Cadaverine + FADH2 + Oxygen <=> N-Hydroxycadaverine + FAD + H2O (R13598, EC 1.14.13.-). Catalysed by putrescine/cadaverine/1,3-diaminopropane N-hydroxylase: iucD (Actkin_01798).
  trans,trans-Farnesyl diphosphate <=> di-trans,poly-cis-Undecaprenyl diphosphate. trans,trans-Farnesyl diphosphate + 8 Isopentenyl diphosphate <=> di-trans,poly-cis-Undecaprenyl diphosphate + 8 Diphosphate (R06447, EC 2.5.1.31). Catalysed by undecaprenyl diphosphate synthase: Actkin_01452.
  trans,trans-Farnesyl diphosphate <=> (1E,4S,5E,7R)-Germacra-1(10),5-dien-11-ol. trans,trans-Farnesyl diphosphate + H2O <=> (1E,4S,5E,7R)-Germacra-1(10),5-dien-11-ol + Diphosphate (R07647, EC 4.2.3.22). Catalysed by germacradienol/geosmin synthase: cyc2 (Actkin_00570).
  (1E,4S,5E,7R)-Germacra-1(10),5-dien-11-ol <=> Geosmin. (1E,4S,5E,7R)-Germacra-1(10),5-dien-11-ol + H2O <=> Geosmin + Acetone (R09487, EC 4.1.99.16). Catalysed by germacradienol/geosmin synthase: cyc2.
  Acyl-carrier protein + Malonyl-CoA <=> Malonyl-[acyl-carrier protein]. Malonyl-CoA + Acyl-carrier protein <=> CoA + Malonyl-[acyl-carrier protein] (R01626, EC 2.3.1.39). Catalysed by [acyl-carrier-protein] S-malonyltransferase: pksC_1 (Actkin_00380), fabD (Actkin_01523).
  Ultra-long-chain mono-unsaturated trans-2-enoyl-[acyl-carrier protein] <=> Ultra-long-chain mono-unsaturated acyl-[acyl-carrier protein]. Ultra-long-chain mono-unsaturated acyl-[acyl-carrier protein] + NAD+ <=> Ultra-long-chain mono-unsaturated trans-2-enoyl-[acyl-carrier protein] + NADH + H+ (R13269, EC 1.3.1.118). Catalysed by meromycolic acid enoyl-[acyl-carrier protein] reductase: inhA_2 (Actkin_03972), inhA_4 (Actkin_05747).
  Ultra-long-chain di-unsaturated trans-2-enoyl-[acyl-carrier protein] <=> Ultra-long-chain di-unsaturated acyl-[acyl-carrier protein]. Ultra-long-chain di-unsaturated acyl-[acyl-carrier protein] + NAD+ <=> Ultra-long-chain di-unsaturated trans-2-enoyl-[acyl-carrier protein] + NADH + H+ (R13273, EC 1.3.1.118). Catalysed by meromycolic acid enoyl-[acyl-carrier protein] reductase: inhA_2, inhA_4.
  Propanoyl-CoA + Malonyl-CoA <=> 3,5,7,9,11,13,15,17,19-Nonaoxo-henicosanoyl-[acp]. Propanoyl-CoA + 9 Malonyl-CoA + Acyl-carrier protein <=> 3,5,7,9,11,13,15,17,19-Nonaoxo-henicosanoyl-[acp] + 9 CO2 + 9 CoA (R06644, EC 2.3.1.-). Catalysed by minimal PKS ketosynthase (KS/KS alpha): Actkin_02486; minimal PKS chain-length factor (CLF/KS beta): Actkin_02487; minimal PKS acyl carrier protein: Actkin_02488.
  7,9,12-Decaketide intermediate 6 <=> 12-Deoxyaklanonic acid (R09326). Catalysed by cyclase: kynB_1.
  Acetyl-CoA <=> Malonyl-CoA. ATP + Acetyl-CoA + HCO3- <=> ADP + Orthophosphate + Malonyl-CoA (R00742, EC 6.4.1.2). Catalysed by acetyl-CoA carboxylase, biotin carboxylase subunit: accC_2 (Actkin_05752); acetyl-CoA carboxylase biotin carboxyl carrier protein: accB (Actkin_05753); acetyl-CoA/propionyl-CoA/long-chain acyl-CoA carboxylase, biotin carboxylase, biotin carboxyl carrier protein: accC_1 (Actkin_05640).
  Acetaldehyde <=> Acetate. Acetaldehyde + NAD+ + H2O <=> Acetate + NADH + H+ (R00710, EC 1.2.1.3). Catalysed by aldehyde dehydrogenase (NAD+): ald_1 (Actkin_01322), betB_1 (Actkin_03782), aldA_2 (Actkin_05688).
  Acetate <=> Acetyl-CoA. ATP + Acetate + CoA <=> AMP + Diphosphate + Acetyl-CoA (R00235, EC 6.2.1.1). Catalysed by acetyl-CoA synthetase: acsA_1 (Actkin_00284), acsA_2 (Actkin_00548), acsA_4 (Actkin_02691).
  Propanoyl-CoA + Acetyl-CoA <=> 2-Methylacetoacetyl-CoA. Propanoyl-CoA + Acetyl-CoA <=> CoA + 2-Methylacetoacetyl-CoA (R00927, EC 2.3.1.16). Catalysed by acetyl-CoA acyltransferase: fadA_3, paaJ.
  cis-beta-D-Glucosyl-2-hydroxycinnamate <=> cis-2-Hydroxycinnamate. cis-beta-D-Glucosyl-2-hydroxycinnamate + H2O <=> cis-2-Hydroxycinnamate + D-Glucose (R04998, EC 3.2.1.21). Catalysed by beta-glucosidase: Actkin_04276, bglX_2 (Actkin_06271); beta-glucosidase: bglB (Actkin_01849), bglA_1 (Actkin_02595), Actkin_02825, bglA_2 (Actkin_04275), Actkin_05309, bglA_4 (Actkin_06276).
  Malonyl-CoA <=> 3-Hydroxyhexadeca-4,6,8,10,12,14-hexaenoyl-[acp]. 8 Malonyl-CoA + 7 NADPH + 7 H+ + Acyl-carrier protein <=> 3-Hydroxyhexadeca-4,6,8,10,12,14-hexaenoyl-[acp] + 8 CoA + 8 CO2 + 6 H2O + 7 NADP+ (R11435). Catalysed by enediyne polyketide synthase: ppsA_10 (Actkin_05268).
  3-Hydroxyhexadeca-4,6,8,10,12,14-hexaenoyl-[acp] <=> 1,3,5,7,9,11,13-Pentadecaheptaene. 3-Hydroxyhexadeca-4,6,8,10,12,14-hexaenoyl-[acp] <=> 1,3,5,7,9,11,13-Pentadecaheptaene + CO2 + Acyl-carrier protein (R11436). Catalysed by enediyne core biosynthesis thioesterase: Actkin_01365, Actkin_05219, Actkin_05269.
  Malonyl-CoA <=> Dodecanoyl-[acyl-carrier protein]. Malonyl-CoA + Acetyl-CoA <=> Dodecanoyl-[acyl-carrier protein] (R11671). Catalysed by 3-oxoacyl-[acyl-carrier protein] reductase: fabG_3 (Actkin_00388), fabG_7 (Actkin_02350), fabG_8 (Actkin_03677), fabG1 (Actkin_03973), fabG_10 (Actkin_04388), fabG_11 (Actkin_05073), bdcA (Actkin_06187), fabG_12 (Actkin_06398); [acyl-carrier-protein] S-malonyltransferase: pksC_1, fabD.
  Phosphoenolpyruvate + Glycerone <=> Pyruvate + Glycerone phosphate (R01012, EC 2.7.1.121). Catalysed by phosphoenolpyruvate---glycerone phosphotransferase subunit DhaK: dhaK (Actkin_05101).
  Pyruvate <=> Phosphoenolpyruvate. ATP + Pyruvate <=> ADP + Phosphoenolpyruvate (R00200, EC 2.7.1.40). Catalysed by pyruvate kinase: pyk (Actkin_04612).
  Pyruvate <=> Acetyl-CoA. Pyruvate + CoA + NAD+ <=> Acetyl-CoA + CO2 + NADH + H+ (R00209, EC 1.2.1.104). Catalysed by pyruvate dehydrogenase E1 component: aceE (Actkin_01527); dihydrolipoyl dehydrogenase: pdhD, lpdC; pyruvate dehydrogenase E2 component (dihydrolipoyllysine-residue acetyltransferase): aceF (Actkin_01542).
  Pyruvate <=> Acetyl-CoA. 2 Reduced ferredoxin + Acetyl-CoA + CO2 + 2 H+ <=> 2 Oxidized ferredoxin + Pyruvate + CoA (R01196, EC 1.2.7.11). Catalysed by 2-oxoglutarate/2-oxoacid ferredoxin oxidoreductase subunit alpha: korA (Actkin_06002); 2-oxoglutarate/2-oxoacid ferredoxin oxidoreductase subunit beta: korB (Actkin_06003).
  Oxaloacetate <=> Phosphoenolpyruvate. GTP + Oxaloacetate <=> GDP + Phosphoenolpyruvate + CO2 (R00431, EC 4.1.1.32). Catalysed by phosphoenolpyruvate carboxykinase (GTP): pckG (Actkin_06406).
  Oxaloacetate <=> Phosphoenolpyruvate. ITP + Oxaloacetate <=> IDP + Phosphoenolpyruvate + CO2 (R00726, EC 4.1.1.32). Catalysed by phosphoenolpyruvate carboxykinase (GTP): pckG.
  Sinapyl alcohol <=> Syringyl lignin (R03919, EC 1.11.1.21). Catalysed by catalase-peroxidase: katG (Actkin_03475).
  Dopamine <=> 3,4-Dihydroxyphenylacetaldehyde. Dopamine + H2O + Oxygen <=> 3,4-Dihydroxyphenylacetaldehyde + Ammonia + Hydrogen peroxide (R04300, EC 1.4.3.21). Catalysed by primary-amine oxidase: Actkin_03797.
  Novclobiocin 105 <=> Novclobiocin 104. Novclobiocin 105 + S-Adenosyl-L-methionine <=> Novclobiocin 104 + S-Adenosyl-L-homocysteine (R06774). Catalysed by demethyldecarbamoylnovobiocin O-methyltransferase: mycF_2 (Actkin_05240).
  Demethyldecarbamoylnovobiocin <=> Decarbamoylnovobiocin. Demethyldecarbamoylnovobiocin + S-Adenosyl-L-methionine <=> Decarbamoylnovobiocin + S-Adenosyl-L-homocysteine (R06771, EC 2.1.1.285). Catalysed by demethyldecarbamoylnovobiocin O-methyltransferase: mycF_2.
  Decarbamoylnovobiocin <=> Novobiocin. Decarbamoylnovobiocin + Carbamoyl phosphate <=> Novobiocin + Orthophosphate (R06772, EC 2.1.3.12). Catalysed by decarbamoylnovobiocin carbamoyltransferase: Actkin_02921.
  L-Tyrosine <=> 3,4-Dihydroxy-L-phenylalanine. L-Tyrosine + Oxygen <=> 3,4-Dihydroxy-L-phenylalanine + H2O (R00731, EC 1.14.18.1). Catalysed by tyrosinase: melC2 (Actkin_04030).
  L-Tyrosine <=> 3-(4-Hydroxyphenyl)pyruvate. L-Tyrosine + 2-Oxoglutarate <=> 3-(4-Hydroxyphenyl)pyruvate + L-Glutamate (R00734, EC 2.6.1.9). Catalysed by histidinol-phosphate aminotransferase: pat, cobD, hisC.
  Tyramine <=> Dopamine. Tyramine + Oxygen + NADH + H+ <=> Dopamine + NAD+ + H2O (R02383, EC 1.14.18.1). Catalysed by tyrosinase: melC2.
  Coumermic acid <=> Coumermycin D. Coumermic acid + 2 dTDP-5-dimethyl-L-lyxose + 2 S-Adenosyl-L-methionine <=> Coumermycin D + 2 dTDP + 2 S-Adenosyl-L-homocysteine (R06767). Catalysed by demethyldecarbamoylnovobiocin O-methyltransferase: mycF_2.
  Coniferyl alcohol <=> Guaiacyl lignin (R02596, EC 1.11.1.21). Catalysed by catalase-peroxidase: katG.
  4-Coumaryl alcohol <=> p-Hydroxyphenyl lignin (R04007, EC 1.11.1.21). Catalysed by catalase-peroxidase: katG.
  Isopentenyl diphosphate + Geranyl diphosphate <=> 2-cis,6-trans-Farnesyl diphosphate. Geranyl diphosphate + Isopentenyl diphosphate <=> 2-cis,6-trans-Farnesyl diphosphate + Diphosphate (R08528, EC 2.5.1.68). Catalysed by short-chain Z-isoprenyl diphosphate synthase: Actkin_00734.
  Dimethylallyl diphosphate <=> tRNA containing 6-isopentenyladenosine. Dimethylallyl diphosphate + tRNA adenine <=> Diphosphate + tRNA containing 6-isopentenyladenosine (R01122, EC 2.5.1.75). Catalysed by tRNA dimethylallyltransferase: miaA (Actkin_01636).
  Dimethylallyl diphosphate <=> 1-Hydroxy-2-methyl-2-butenyl 4-diphosphate. Dimethylallyl diphosphate + 2 Oxidized ferredoxin + H2O <=> 1-Hydroxy-2-methyl-2-butenyl 4-diphosphate + 2 Reduced ferredoxin + 2 H+ (R08210, EC 1.17.7.4). Catalysed by 4-hydroxy-3-methylbut-2-en-1-yl diphosphate reductase: ispH.
  Menaquinone <=> Menaquinol. Menaquinone + H+ + NADH <=> Menaquinol + NAD+ (R02964, EC 1.6.5.2). Catalysed by NAD(P)H dehydrogenase (quinone): wrbA (Actkin_00930).
  (1R,6R)-1,4,5,5a,6,9-Hexahydrophenazine-1,6-dicarboxylate <=> (1R,10aS)-1,4,10,10a-Tetrahydrophenazine-1,6-dicarboxylate. (1R,6R)-1,4,5,5a,6,9-Hexahydrophenazine-1,6-dicarboxylate + Oxygen <=> (1R,10aS)-1,4,10,10a-Tetrahydrophenazine-1,6-dicarboxylate + Hydrogen peroxide (R11489, EC 1.10.3.16). Catalysed by dihydrophenazinedicarboxylate synthase: phzG.
  (1R,10aS)-1,4,10,10a-Tetrahydrophenazine-1,6-dicarboxylate <=> (5aS)-5,5a-Dihydrophenazine-1,6-dicarboxylate. (1R,10aS)-1,4,10,10a-Tetrahydrophenazine-1,6-dicarboxylate + Oxygen <=> (5aS)-5,5a-Dihydrophenazine-1,6-dicarboxylate + Hydrogen peroxide (R11490, EC 1.10.3.16). Catalysed by dihydrophenazinedicarboxylate synthase: phzG.
  2,3-Dihydroxybenzoate <=> Enterochelin. 6 ATP + 3 2,3-Dihydroxybenzoate + 3 L-Serine <=> Enterochelin + 6 AMP + 6 Diphosphate (R07644, EC 6.3.2.14). Catalysed by enterobactin synthetase component D / holo-[acyl-carrier protein] synthase: Actkin_01106; 2,3-dihydroxybenzoate---[aryl-carrier protein] ligase: dhbE (Actkin_03283); L-serine---[L-seryl-carrier protein] ligase: dhbF_4 (Actkin_04386).
  Isochorismate <=> Salicylate. Isochorismate <=> Salicylate + Pyruvate (R06602, EC 4.2.99.21). Catalysed by salicylate synthetase: mbtI (Actkin_03282).
  Phylloquinol <=> Phylloquinone. Phylloquinone + NADH + H+ <=> Phylloquinol + NAD+ (R03816, EC 1.6.5.2). Catalysed by NAD(P)H dehydrogenase (quinone): wrbA.
  2-Oxoglutarate <=> Succinyl-CoA. 2 Reduced ferredoxin + Succinyl-CoA + CO2 + 2 H+ <=> 2 Oxidized ferredoxin + 2-Oxoglutarate + CoA (R01197, EC 1.2.7.11, 1.2.7.3). Catalysed by 2-oxoglutarate/2-oxoacid ferredoxin oxidoreductase subunit alpha: korA; 2-oxoglutarate/2-oxoacid ferredoxin oxidoreductase subunit beta: korB.
  2-Oxoglutarate <=> Succinyl-CoA. 2-Oxoglutarate + CoA + NAD+ <=> Succinyl-CoA + CO2 + NADH + H+ (R08549, EC 1.2.1.105). Catalysed by dihydrolipoyl dehydrogenase: pdhD, lpdC; multifunctional 2-oxoglutarate metabolism enzyme: kgd (Actkin_05433).
  L-Glutamate <=> 2-Oxoglutarate. 2 L-Glutamate + NADP+ <=> L-Glutamine + 2-Oxoglutarate + NADPH + H+ (R00114, EC 1.4.1.13). Catalysed by glutamate synthase (NADPH) large chain: gltB_1 (Actkin_04500), gltB_4 (Actkin_04618); glutamate synthase (NADPH) small chain: gltB_2 (Actkin_04501), gltB_3 (Actkin_04617).
  L-Glutamate <=> L-Glutamyl 5-phosphate. ATP + L-Glutamate <=> ADP + L-Glutamyl 5-phosphate (R00239, EC 2.7.2.11). Catalysed by glutamate 5-kinase: proB (Actkin_01385).
  L-Glutamate <=> N-Acetyl-L-glutamate. Acetyl-CoA + L-Glutamate <=> CoA + N-Acetyl-L-glutamate (R00259, EC 2.3.1.1). Catalysed by amino-acid N-acetyltransferase: argA_1 (Actkin_04740), argA_2 (Actkin_04771); glutamate N-acetyltransferase / amino-acid N-acetyltransferase: argJ (Actkin_02043); N-acetylglutamate synthase: Actkin_00790.
  N-Acetyl-L-glutamate <=> N-Acetyl-L-glutamate 5-phosphate. ATP + N-Acetyl-L-glutamate <=> ADP + N-Acetyl-L-glutamate 5-phosphate (R02649, EC 2.7.2.8). Catalysed by acetylglutamate kinase: argB (Actkin_02044).
  L-Glutamate + L-Aspartate 4-semialdehyde <=> 2-Oxoglutarate + L-2,4-Diaminobutanoate (R06977, EC 2.6.1.76). Catalysed by diaminobutyrate-2-oxoglutarate transaminase: ectB (Actkin_00429).
  Uroporphyrinogen I <=> Coproporphyrinogen I. Uroporphyrinogen I <=> Coproporphyrinogen I + 4 CO2 (R04972, EC 4.1.1.37). Catalysed by uroporphyrinogen decarboxylase: hemE.
  Coproporphyrinogen III <=> Coproporphyrin III. Coproporphyrinogen III + 3 Oxygen <=> Coproporphyrin III + 3 Hydrogen peroxide (R04178, EC 1.3.3.15). Catalysed by protoporphyrinogen/coproporphyrinogen III oxidase: hemY_1, hemY_2.
  Protoporphyrin <=> Magnesium protoporphyrin. ATP + Protoporphyrin + Magnesium cation + H2O <=> ADP + Orthophosphate + Magnesium protoporphyrin + 2 H+ (R03877, EC 6.6.1.1). Catalysed by magnesium chelatase subunit D: bchI_1 (Actkin_02606); magnesium chelatase subunit I: bchI_2 (Actkin_03963).
  Heme <=> Heme O. Heme + H2O + trans,trans-Farnesyl diphosphate <=> Heme O + Diphosphate (R07411, EC 2.5.1.141). Catalysed by heme o synthase: ctaB (Actkin_03878).
  Heme O <=> Heme A. Heme O + H2O + 2 Acceptor <=> Heme A + 2 Reduced acceptor (R07412, EC 1.17.99.9). Catalysed by heme a synthase: Actkin_03868.
  3-Phospho-D-glycerate <=> 3-Phospho-D-glyceroyl phosphate. ATP + 3-Phospho-D-glycerate <=> ADP + 3-Phospho-D-glyceroyl phosphate (R01512, EC 2.7.2.3). Catalysed by phosphoglycerate kinase: pgk (Actkin_03898).
  3-Phospho-D-glycerate <=> 3-Phosphonooxypyruvate. 3-Phospho-D-glycerate + NAD+ <=> 3-Phosphonooxypyruvate + NADH + H+ (R01513, EC 1.1.1.95). Catalysed by D-3-phosphoglycerate dehydrogenase / 2-oxoglutarate reductase: serA (Actkin_04984).
  L-Serine <=> Pyruvate. L-Serine <=> Pyruvate + Ammonia (R00220, EC 4.3.1.17, 4.3.1.19). Catalysed by L-serine dehydratase: sdaB (Actkin_04517); threonine dehydratase: tdcB (Actkin_00440), psdht (Actkin_05014).
  L-Serine <=> O-Phospho-L-serine. O-Phospho-L-serine + H2O <=> L-Serine + Orthophosphate (R00582, EC 3.1.3.3). Catalysed by phosphoserine phosphatase: serB_1 (Actkin_01130).
  O-Phospho-L-serine <=> 3-Phosphonooxypyruvate. O-Phospho-L-serine + 2-Oxoglutarate <=> 3-Phosphonooxypyruvate + L-Glutamate (R04173, EC 2.6.1.52). Catalysed by phosphoserine aminotransferase: serC (Actkin_00516).
  L-Serine <=> L-Cysteine. L-Serine + Hydrogen sulfide <=> L-Cysteine + H2O (R00891, EC 4.2.1.22). Catalysed by cystathionine beta-synthase: cbs (Actkin_00706).
  L-Serine <=> L-Cystathionine. L-Serine + L-Homocysteine <=> L-Cystathionine + H2O (R01290, EC 4.2.1.22). Catalysed by cystathionine beta-synthase: cbs.
  L-Cystathionine <=> L-Cysteine. L-Cystathionine + H2O <=> L-Cysteine + Ammonia + 2-Oxobutanoate (R01001, EC 4.4.1.1). Catalysed by cystathionine gamma-lyase: metB_2 (Actkin_04951).
  L-Homocysteine <=> L-Methionine. 5-Methyltetrahydrofolate + L-Homocysteine <=> Tetrahydrofolate + L-Methionine (R00946, EC 2.1.1.13). Catalysed by 5-methyltetrahydrofolate--homocysteine methyltransferase: metH (Actkin_01279).
